Pathway: Biosynthesis of cofactors - Dolichospermum flos-aquae (part 2 of 2)
KEGG pathway dfs01240
Organism: Dolichospermum flos-aquae (Prokaryotes > Bacteria > Cyanobacteriota > Dolichospermum)
Projected from a reference pathway through KEGG orthologs, so not all of it need apply to this organism.

## Cobalamin biosynthesis, cobyrinate a,c-diamide => cobalamin (module M00122, partly present)
(1) Cob(II)yrinate a,c diamide => Adenosyl cobyrinate a,c diamide. 2 ATP + 2 Cob(II)yrinate a,c diamide + [Reduced NADPH---hemoprotein reductase] <=> 2 Triphosphate + 2 Adenosyl cobyrinate a,c diamide + [Oxidized NADPH---hemoprotein reductase] (R12184, EC 2.5.1.17). Catalysed by cob(I)alamin adenosyltransferase: HGD76_02835; cob(I)alamin adenosyltransferase: HGD76_20625, cobO (HGD76_21720).
(2) Adenosyl cobyrinate a,c diamide => Adenosyl cobyrinate hexaamide. Adenosyl cobyrinate a,c diamide + 4 L-Glutamine + 4 ATP + 4 H2O <=> Adenosyl cobyrinate hexaamide + 4 L-Glutamate + 4 Orthophosphate + 4 ADP (R05225, EC 6.3.5.10). Catalysed by adenosylcobyric acid synthase: cobQ (HGD76_20580).
(3) Adenosyl cobyrinate hexaamide => Adenosyl cobinamide. ATP + Adenosyl cobyrinate hexaamide + (R)-1-Aminopropan-2-ol <=> ADP + Orthophosphate + Adenosyl cobinamide (R07302, EC 6.3.1.10). Catalysed by adenosylcobinamide-phosphate synthase: HGD76_10860.
(4) Adenosyl cobinamide => Adenosyl cobinamide phosphate. Adenosyl cobinamide + ATP <=> Adenosyl cobinamide phosphate + ADP (R05221, EC 2.7.1.156). Catalysed by adenosylcobinamide kinase / adenosylcobinamide-phosphate guanylyltransferase: cobU (HGD76_08815). Alternatively: Adenosyl cobinamide + GTP <=> Adenosyl cobinamide phosphate + GDP (R06558, EC 2.7.1.156). Catalysed by adenosylcobinamide kinase / adenosylcobinamide-phosphate guanylyltransferase: cobU.
Alternative to steps 3-4: Adenosyl cobyrinate hexaamide => Adenosyl cobinamide phosphate. Adenosyl cobyrinate hexaamide + D-1-Aminopropan-2-ol O-phosphate + ATP <=> Adenosyl cobinamide phosphate + ADP + Orthophosphate (R06529, EC 6.3.1.10). Catalysed by adenosylcobinamide-phosphate synthase: HGD76_10860.
(5) Adenosyl cobinamide phosphate => Adenosine-GDP-cobinamide. Adenosyl cobinamide phosphate + GTP <=> Adenosine-GDP-cobinamide + Diphosphate (R05222, EC 2.7.7.62). Catalysed by adenosylcobinamide kinase / adenosylcobinamide-phosphate guanylyltransferase: cobU.
(6) New starting compound: Dimethylbenzimidazole => N1-(5-Phospho-alpha-D-ribosyl)-5,6-dimethylbenzimidazole. Reaction R04148. No gene is listed for this step.
(7) N1-(5-Phospho-alpha-D-ribosyl)-5,6-dimethylbenzimidazole => alpha-Ribazole. Reaction R04594. No gene is listed for this step.
(8) Adenosine-GDP-cobinamide + alpha-Ribazole => Cobamide coenzyme. Cobamide coenzyme + GMP <=> Adenosine-GDP-cobinamide + alpha-Ribazole (R05223, EC 2.7.8.26). Catalysed by adenosylcobinamide-GDP ribazoletransferase: HGD76_12910.

## Pimeloyl-ACP biosynthesis, BioC-BioH pathway, malonyl-ACP => pimeloyl-ACP (module M00572, partly present)
(1) Malonyl-[acyl-carrier protein] => Malonyl-[acp] methyl ester. Reaction R09543. No gene is listed for this step.
(2) Malonyl-[acp] methyl ester => 3-Ketoglutaryl-[acp] methyl ester. Malonyl-[acp] methyl ester + Malonyl-[acyl-carrier protein] <=> 3-Ketoglutaryl-[acp] methyl ester + CO2 + Acyl-carrier protein (R10115, EC 2.3.1.179). Catalysed by 3-oxoacyl-[acyl-carrier-protein] synthase II: fabF (HGD76_05965), HGD76_13650.
(3) 3-Ketoglutaryl-[acp] methyl ester => 3-Hydroxyglutaryl-[acp] methyl ester. 3-Ketoglutaryl-[acp] methyl ester + NADPH + H+ <=> 3-Hydroxyglutaryl-[acp] methyl ester + NADP+ (R10116, EC 1.1.1.100). Catalysed by 3-oxoacyl-[acyl-carrier protein] reductase: HGD76_03925, fabG (HGD76_19315).
(4) 3-Hydroxyglutaryl-[acp] methyl ester => Enoylglutaryl-[acp] methyl ester. 3-Hydroxyglutaryl-[acp] methyl ester <=> Enoylglutaryl-[acp] methyl ester + H2O (R10117, EC 4.2.1.59). Catalysed by 3-hydroxyacyl-[acyl-carrier-protein] dehydratase: fabZ (HGD76_21460).
(5) Enoylglutaryl-[acp] methyl ester => Glutaryl-[acp] methyl ester. Enoylglutaryl-[acp] methyl ester + NADPH + H+ <=> Glutaryl-[acp] methyl ester + NADP+ (R10118, EC 1.3.1.10). Catalysed by enoyl-[acyl-carrier protein] reductase I: fabI (HGD76_07810).
(6) Glutaryl-[acp] methyl ester => 3-Ketopimeloyl-[acp] methyl ester. Glutaryl-[acp] methyl ester + Malonyl-[acyl-carrier protein] <=> 3-Ketopimeloyl-[acp] methyl ester + CO2 + Acyl-carrier protein (R10119, EC 2.3.1.179). Catalysed by 3-oxoacyl-[acyl-carrier-protein] synthase II: fabF, HGD76_13650.
(7) 3-Ketopimeloyl-[acp] methyl ester => 3-Hydroxypimeloyl-[acp] methyl ester. 3-Ketopimeloyl-[acp] methyl ester + NADPH + H+ <=> 3-Hydroxypimeloyl-[acp] methyl ester + NADP+ (R10120, EC 1.1.1.100). Catalysed by 3-oxoacyl-[acyl-carrier protein] reductase: HGD76_03925, fabG.
(8) 3-Hydroxypimeloyl-[acp] methyl ester => Enoylpimeloyl-[acp] methyl ester. 3-Hydroxypimeloyl-[acp] methyl ester <=> Enoylpimeloyl-[acp] methyl ester + H2O (R10121, EC 4.2.1.59). Catalysed by 3-hydroxyacyl-[acyl-carrier-protein] dehydratase: fabZ.
(9) Enoylpimeloyl-[acp] methyl ester => Pimeloyl-[acyl-carrier protein] methyl ester. Enoylpimeloyl-[acp] methyl ester + NADPH + H+ <=> Pimeloyl-[acyl-carrier protein] methyl ester + NADP+ (R10122, EC 1.3.1.10). Catalysed by enoyl-[acyl-carrier protein] reductase I: fabI.
(10) Pimeloyl-[acyl-carrier protein] methyl ester => Pimeloyl-[acyl-carrier protein]. Reaction R09725. No gene is listed for this step.

## De novo pyrimidine biosynthesis, glutamine (+ PRPP) => UMP (module M00051, partly present)
(1) L-Glutamine => Carbamoyl phosphate. 2 ATP + L-Glutamine + HCO3- + H2O <=> 2 ADP + Orthophosphate + L-Glutamate + Carbamoyl phosphate (R00575, EC 6.3.5.5). Catalysed by carbamoyl-phosphate synthase large subunit: carB (HGD76_08005); carbamoyl-phosphate synthase small subunit: carA (HGD76_04800).
(2) Carbamoyl phosphate => N-Carbamoyl-L-aspartate. Carbamoyl phosphate + L-Aspartate <=> Orthophosphate + N-Carbamoyl-L-aspartate (R01397, EC 2.1.3.2). Catalysed by aspartate carbamoyltransferase catalytic subunit: HGD76_00020.
(3) N-Carbamoyl-L-aspartate => (S)-Dihydroorotate. (S)-Dihydroorotate + H2O <=> N-Carbamoyl-L-aspartate (R01993, EC 3.5.2.3). Catalysed by dihydroorotase: HGD76_02875, HGD76_03635.
(4) (S)-Dihydroorotate => Orotate. (S)-Dihydroorotate + Fumarate <=> Orotate + Succinate (R01867, EC 1.3.98.1). Catalysed by dihydroorotate dehydrogenase (fumarate): HGD76_13390. Alternatively: (S)-Dihydroorotate + Quinone <=> Orotate + Hydroquinone (R01868, EC 1.3.5.2). Catalysed by dihydroorotate dehydrogenase: HGD76_20725.
(5) Orotate + 5-Phospho-alpha-D-ribose 1-diphosphate => Orotidine 5'-phosphate. Orotidine 5'-phosphate + Diphosphate <=> Orotate + 5-Phospho-alpha-D-ribose 1-diphosphate (R01870, EC 2.4.2.10). Catalysed by orotate phosphoribosyltransferase: HGD76_22515; uridine monophosphate synthetase: HGD76_09475.
(6) Orotidine 5'-phosphate => UMP. Orotidine 5'-phosphate <=> UMP + CO2 (R00965, EC 4.1.1.23). Catalysed by orotidine-5'-phosphate decarboxylase: pyrF (HGD76_16535); uridine monophosphate synthetase: HGD76_09475.

## Thiamine biosynthesis, prokaryotes, AIR (+ DXP/glycine) => TMP/TPP (module M00895, partly present)
(1) Sulfur-carrier protein => Adenylyl-[sulfur-carrier protein]. Reaction R07459. No gene is listed for this step.
(2) Adenylyl-[sulfur-carrier protein] => Thiocarboxy-[sulfur-carrier protein]. Reaction R07461. No gene is listed for this step.
(3) New starting compound: Glycine => Iminoglycine. Glycine + Oxygen <=> Iminoglycine + Hydrogen peroxide (R07463, EC 1.4.3.19). Catalysed by glycine oxidase: HGD76_03335.
(4) 1-Deoxy-D-xylulose 5-phosphate + Iminoglycine + Thiocarboxy-[sulfur-carrier protein] => 2-[(2R,5Z)-2-Carboxy-4-methylthiazol-5(2H)-ylidene]ethyl phosphate. 1-Deoxy-D-xylulose 5-phosphate + Iminoglycine + Thiocarboxy-[sulfur-carrier protein] <=> 2-[(2R,5Z)-2-Carboxy-4-methylthiazol-5(2H)-ylidene]ethyl phosphate + Sulfur-carrier protein + 2 H2O (R10247, EC 2.8.1.10). Catalysed by thiazole synthase: thiO (HGD76_21845).
(5) 2-[(2R,5Z)-2-Carboxy-4-methylthiazol-5(2H)-ylidene]ethyl phosphate => 2-(2-Carboxy-4-methylthiazol-5-yl)ethyl phosphate. Reaction R09977. No gene is listed for this step.
(6) New starting compound: Aminoimidazole ribotide => 4-Amino-2-methyl-5-(phosphooxymethyl)pyrimidine. Aminoimidazole ribotide + S-Adenosyl-L-methionine <=> 4-Amino-2-methyl-5-(phosphooxymethyl)pyrimidine + 5'-Deoxyadenosine + L-Methionine + Formate + CO (R03472, EC 4.1.99.17). Catalysed by phosphomethylpyrimidine synthase: thiC (HGD76_00140).
(7) 4-Amino-2-methyl-5-(phosphooxymethyl)pyrimidine => 4-Amino-5-hydroxymethyl-2-methylpyrimidine diphosphate. ATP + 4-Amino-2-methyl-5-(phosphooxymethyl)pyrimidine <=> ADP + 4-Amino-5-hydroxymethyl-2-methylpyrimidine diphosphate (R04509, EC 2.7.4.7). Catalysed by hydroxymethylpyrimidine/phosphomethylpyrimidine kinase: thiD (HGD76_15475).
(8) 4-Amino-5-hydroxymethyl-2-methylpyrimidine diphosphate + 2-(2-Carboxy-4-methylthiazol-5-yl)ethyl phosphate => Thiamin monophosphate. 4-Amino-5-hydroxymethyl-2-methylpyrimidine diphosphate + 2-(2-Carboxy-4-methylthiazol-5-yl)ethyl phosphate <=> Thiamin monophosphate + Diphosphate + CO2 (R10712, EC 2.5.1.3). Catalysed by thiamine-phosphate pyrophosphorylase: HGD76_00505.
(9) Thiamin monophosphate => Thiamin diphosphate. ATP + Thiamin monophosphate <=> ADP + Thiamin diphosphate (R00617, EC 2.7.4.16). Catalysed by thiamine-monophosphate kinase: HGD76_19180.

## C1-unit interconversion, prokaryotes (module M00140, partly present)
(1) Tetrahydrofolate => 5,10-Methylenetetrahydrofolate. 5,10-Methylenetetrahydrofolate + Glycine + H2O <=> Tetrahydrofolate + L-Serine (R00945, EC 2.1.2.1). Catalysed by glycine hydroxymethyltransferase: HGD76_11100.
(2) 5,10-Methylenetetrahydrofolate <=> 5,10-Methenyltetrahydrofolate. 5,10-Methylenetetrahydrofolate + NADP+ <=> 5,10-Methenyltetrahydrofolate + NADPH (R01220, EC 1.5.1.5). Catalysed by methylenetetrahydrofolate dehydrogenase (NADP+) / methenyltetrahydrofolate cyclohydrolase: folD (HGD76_06360).
(3) 5,10-Methenyltetrahydrofolate <=> 10-Formyltetrahydrofolate. 5,10-Methenyltetrahydrofolate + H2O <=> 10-Formyltetrahydrofolate + H+ (R01655, EC 3.5.4.9). Catalysed by methylenetetrahydrofolate dehydrogenase (NADP+) / methenyltetrahydrofolate cyclohydrolase: folD.
(4) 10-Formyltetrahydrofolate => Tetrahydrofolate. Reaction R00943. No gene is listed for this step.

## Further reactions
Chorismate <=> 4-Hydroxybenzoate. 4-Hydroxybenzoate + Pyruvate <=> Chorismate (R01302, EC 4.1.3.40). Catalysed by chorismate lyase: HGD76_15600.
4-Hydroxybenzoate + all-trans-Polyprenyl diphosphate => 4-Hydroxy-3-polyprenylbenzoate. all-trans-Polyprenyl diphosphate + 4-Hydroxybenzoate <=> 4-Hydroxy-3-polyprenylbenzoate + Diphosphate (R05000, EC 2.5.1.39). Catalysed by 4-hydroxybenzoate polyprenyltransferase: HGD76_18380.
4-Hydroxy-3-polyprenylbenzoate => 2-Polyprenylphenol. 2-Polyprenylphenol + CO2 <=> 4-Hydroxy-3-polyprenylbenzoate (R04985, EC 4.1.1.98). Catalysed by 4-hydroxy-3-polyprenylbenzoate decarboxylase: HGD76_23175; flavin prenyltransferase: HGD76_23095.
2-Polyprenyl-6-methoxyphenol => 2-Methoxy-6-all-trans-polyprenyl-1,4-benzoquinol. 2-Polyprenyl-6-methoxyphenol + Oxygen <=> 2-Methoxy-6-all-trans-polyprenyl-1,4-benzoquinol + H2O (R12658, EC 1.14.13.-). Catalysed by 2-octaprenyl-6-methoxyphenol hydroxylase: HGD76_06140.
Coproporphyrin III => Fe-coproporphyrin III. Fe-coproporphyrin III + 2 H+ <=> Coproporphyrin III + Fe2+ (R11329, EC 4.99.1.9). Catalysed by protoporphyrin/coproporphyrin ferrochelatase: HGD76_01650, HGD76_14145.
D-Fructose 6-phosphate => D-Mannose 6-phosphate. D-Mannose 6-phosphate <=> D-Fructose 6-phosphate (R00772, EC 5.3.1.8). Catalysed by mannose-6-phosphate isomerase: HGD76_03825.
D-Mannose 1-phosphate => GDP-mannose. GTP + D-Mannose 1-phosphate <=> Diphosphate + GDP-mannose (R00885, EC 2.7.7.13). Catalysed by mannose-1-phosphate guanylyltransferase: HGD76_16895.
7,8-Dihydroneopterin => 6-(Hydroxymethyl)-7,8-dihydropterin. 7,8-Dihydroneopterin <=> Glycolaldehyde + 6-(Hydroxymethyl)-7,8-dihydropterin (R03504, EC 4.1.2.25). Catalysed by 7,8-dihydroneopterin aldolase/epimerase/oxygenase: folB (HGD76_14125).
6-(Hydroxymethyl)-7,8-dihydropterin => Dihydropteroate. 6-(Hydroxymethyl)-7,8-dihydropterin + 4-Aminobenzoate <=> Dihydropteroate + H2O (R03066, EC 2.5.1.15). Catalysed by dihydropteroate synthase: folP (HGD76_20800).
6-Hydroxymethyl-7,8-dihydropterin diphosphate => Dihydropteroate. 6-Hydroxymethyl-7,8-dihydropterin diphosphate + 4-Aminobenzoate <=> Diphosphate + Dihydropteroate (R03067, EC 2.5.1.15). Catalysed by dihydropteroate synthase: folP.
Dihydropteroate => Dihydrofolate. ATP + Dihydropteroate + L-Glutamate <=> ADP + Orthophosphate + Dihydrofolate (R02237, EC 6.3.2.12, 6.3.2.17). Catalysed by dihydrofolate synthase / folylpolyglutamate synthase: HGD76_10820.
D-Glucose 1-phosphate => UDP-glucose. UTP + D-Glucose 1-phosphate <=> Diphosphate + UDP-glucose (R00289, EC 2.7.7.9). Catalysed by UTP---glucose-1-phosphate uridylyltransferase: HGD76_16895.
UDP-glucose => UDP-glucuronate. UDP-glucose + H2O + 2 NAD+ <=> UDP-glucuronate + 2 NADH + 2 H+ (R00286, EC 1.1.1.22). Catalysed by UDPglucose 6-dehydrogenase: HGD76_16020.
3-Amino-2-oxopropyl phosphate => Pyridoxine phosphate. 3-Amino-2-oxopropyl phosphate + 1-Deoxy-D-xylulose 5-phosphate <=> Pyridoxine phosphate + Orthophosphate + 2 H2O (R05838, EC 2.6.99.2). Catalysed by pyridoxine 5-phosphate synthase: HGD76_06395.
Pyridoxine phosphate => Pyridoxal phosphate. Pyridoxine phosphate + Oxygen <=> Hydrogen peroxide + Pyridoxal phosphate (R00278, EC 1.4.3.5). Catalysed by pyridoxamine 5'-phosphate oxidase: HGD76_08895, pdxH (HGD76_16875).
5-Amino-6-(1-D-ribitylamino)uracil => 5-Amino-5-(4-hydroxybenzyl)-6-(D-ribitylimino)-5,6-dihydrouracil. 5-Amino-6-(1-D-ribitylamino)uracil + L-Tyrosine + S-Adenosyl-L-methionine <=> 5-Amino-5-(4-hydroxybenzyl)-6-(D-ribitylimino)-5,6-dihydrouracil + Iminoglycine + L-Methionine + 5'-Deoxyadenosine (R12161, EC 2.5.1.147). Catalysed by 5-amino-6-(D-ribitylamino)uracil---L-tyrosine 4-hydroxyphenyl transferase: cofH (HGD76_10455).
5-Amino-5-(4-hydroxybenzyl)-6-(D-ribitylimino)-5,6-dihydrouracil => 7,8-Didemethyl-8-hydroxy-5-deazariboflavin. 5-Amino-5-(4-hydroxybenzyl)-6-(D-ribitylimino)-5,6-dihydrouracil + S-Adenosyl-L-methionine <=> 7,8-Didemethyl-8-hydroxy-5-deazariboflavin + Ammonia + L-Methionine + 5'-Deoxyadenosine (R12162, EC 4.3.1.32). Catalysed by 7,8-didemethyl-8-hydroxy-5-deazariboflavin synthase: cofG (HGD76_23210).
7,8-Diaminononanoate => Dethiobiotin. ATP + 7,8-Diaminononanoate + CO2 <=> ADP + Orthophosphate + Dethiobiotin (R03182, EC 6.3.3.3). Catalysed by dethiobiotin synthetase: bioD.
(2R)-O-Phospho-3-sulfolactate => (2R)-3-Sulfolactate. (2R)-O-Phospho-3-sulfolactate + H2O <=> (2R)-3-Sulfolactate + Orthophosphate (R05789, EC 3.1.3.71). Catalysed by 2-phosphosulfolactate phosphatase: HGD76_09710.
3-Aminopropanal => beta-Alanine. 3-Aminopropanal + NAD+ + H2O <=> beta-Alanine + NADH + H+ (R00904, EC 1.2.1.3). Catalysed by aldehyde dehydrogenase (NAD+): HGD76_22405.
gamma-L-Glutamyl-L-cysteine => Glutathione. ATP + gamma-L-Glutamyl-L-cysteine + Glycine <=> ADP + Orthophosphate + Glutathione (R00497, EC 6.3.2.3). Catalysed by glutathione synthase: gshB (HGD76_17390).
Chorismate => 4-Amino-4-deoxychorismate. Chorismate + L-Glutamine <=> 4-Amino-4-deoxychorismate + L-Glutamate (R01716, EC 2.6.1.85). Catalysed by para-aminobenzoate synthetase: pabB (HGD76_14705).
4-Amino-4-deoxychorismate => 4-Aminobenzoate. 4-Amino-4-deoxychorismate <=> 4-Aminobenzoate + Pyruvate (R05553, EC 4.1.3.38). Catalysed by 4-amino-4-deoxychorismate lyase: HGD76_01775.
Phytyl diphosphate + Homogentisate => 2-Methyl-6-phytylquinol. Phytyl diphosphate + Homogentisate <=> 2-Methyl-6-phytylquinol + Diphosphate + CO2 (R07500, EC 2.5.1.115). Catalysed by homogentisate phytyltransferase / homogentisate geranylgeranyltransferase: HGD76_15825.
2,3-Dimethyl-5-phytylquinol <=> gamma-Tocopherol (R07502, EC 5.5.1.24). Catalysed by tocopherol cyclase: HGD76_10995.
gamma-Tocopherol => alpha-Tocopherol. S-Adenosyl-L-methionine + gamma-Tocopherol <=> S-Adenosyl-L-homocysteine + alpha-Tocopherol (R07236, EC 2.1.1.95). Catalysed by tocopherol O-methyltransferase: HGD76_15830.
2-Methyl-6-phytylquinol <=> delta-Tocopherol (R07503, EC 5.5.1.24). Catalysed by tocopherol cyclase: HGD76_10995.
delta-Tocopherol => beta-Tocopherol. delta-Tocopherol + S-Adenosyl-L-methionine <=> beta-Tocopherol + S-Adenosyl-L-homocysteine (R07504, EC 2.1.1.95). Catalysed by tocopherol O-methyltransferase: HGD76_15830.
Heme => Heme O. Heme + H2O + trans,trans-Farnesyl diphosphate <=> Heme O + Diphosphate (R07411, EC 2.5.1.141). Catalysed by heme o synthase: HGD76_23875.
Heme O => Heme A. Heme O + H2O + 2 Acceptor <=> Heme A + 2 Reduced acceptor (R07412, EC 1.17.99.9). Catalysed by heme a synthase: HGD76_23870.
GTP => 7,8-Dihydroneopterin 3'-triphosphate. GTP + H2O <=> 7,8-Dihydroneopterin 3'-triphosphate + Formate (R00424, EC 3.5.4.16). Catalysed by GTP cyclohydrolase IA: folE (HGD76_06290), folE (HGD76_10405).
7,8-Dihydroneopterin 3'-triphosphate => 6-Pyruvoyltetrahydropterin. 7,8-Dihydroneopterin 3'-triphosphate <=> 6-Pyruvoyltetrahydropterin + Triphosphate (R04286, EC 4.2.3.12). Catalysed by 6-pyruvoyltetrahydropterin/6-carboxytetrahydropterin synthase: HGD76_15270, queD (HGD76_17785).
4-Methyl-5-(2-phosphooxyethyl)thiazole + 4-Amino-5-hydroxymethyl-2-methylpyrimidine diphosphate => Thiamin monophosphate. 4-Amino-5-hydroxymethyl-2-methylpyrimidine diphosphate + 4-Methyl-5-(2-phosphooxyethyl)thiazole <=> Diphosphate + Thiamin monophosphate (R03223, EC 2.5.1.3). Catalysed by thiamine-phosphate pyrophosphorylase: HGD76_00505.
NAD+ => NADP+. ATP + NAD+ <=> ADP + NADP+ (R00104, EC 2.7.1.23). Catalysed by NAD+ kinase: HGD76_04960, HGD76_13780.
Tetrahydrofolate <=> THF-L-glutamate. ATP + Tetrahydrofolate + L-Glutamate <=> ADP + Orthophosphate + THF-L-glutamate (R00942, EC 6.3.2.17). Catalysed by dihydrofolate synthase / folylpolyglutamate synthase: HGD76_10820.
UDP-glucuronate <=> UDP-D-galacturonate (R01385, EC 5.1.3.6). Catalysed by UDP-glucuronate 4-epimerase: HGD76_21995.
Thiamine => 5-(2-Hydroxyethyl)-4-methylthiazole + 4-Amino-5-hydroxymethyl-2-methylpyrimidine. Thiamine + H2O <=> 4-Amino-5-hydroxymethyl-2-methylpyrimidine + 5-(2-Hydroxyethyl)-4-methylthiazole + H+ (R02133, EC 3.5.99.2). Catalysed by thiaminase (transcriptional activator TenA): HGD76_24600.
4-Amino-5-hydroxymethyl-2-methylpyrimidine => 4-Amino-2-methyl-5-(phosphooxymethyl)pyrimidine. ATP + 4-Amino-5-hydroxymethyl-2-methylpyrimidine <=> ADP + 4-Amino-2-methyl-5-(phosphooxymethyl)pyrimidine (R03471, EC 2.7.1.49). Catalysed by hydroxymethylpyrimidine/phosphomethylpyrimidine kinase: thiD.
Enzyme N6-(dihydrolipoyl)lysine <=> Enzyme N6-(lipoyl)lysine. Enzyme N6-(dihydrolipoyl)lysine + NAD+ <=> Enzyme N6-(lipoyl)lysine + NADH + H+ (R07618, EC 1.8.1.4). Catalysed by dihydrolipoyl dehydrogenase: lpdA (HGD76_08140).
L-Methionine => S-Adenosyl-L-methionine. Orthophosphate + Diphosphate + S-Adenosyl-L-methionine <=> ATP + L-Methionine + H2O (R00177, EC 2.5.1.6). Catalysed by S-adenosylmethionine synthetase: HGD76_16410.
Nicotinate => Nicotinate D-ribonucleotide. Nicotinate D-ribonucleotide + Diphosphate + ADP + Orthophosphate <=> Nicotinate + 5-Phospho-alpha-D-ribose 1-diphosphate + ATP + H2O + H+ (R01724, EC 6.3.4.21). Catalysed by nicotinate phosphoribosyltransferase: HGD76_18890.
Cob(I)alamin => Cobamide coenzyme. ATP + Cob(I)alamin <=> Triphosphate + Cobamide coenzyme (R01492, EC 2.5.1.17). Catalysed by cob(I)alamin adenosyltransferase: HGD76_02835; cob(I)alamin adenosyltransferase: HGD76_20625, cobO.
3-(4-Hydroxyphenyl)pyruvate => Homogentisate. 3-(4-Hydroxyphenyl)pyruvate + Oxygen <=> Homogentisate + CO2 (R02521, EC 1.13.11.27). Catalysed by 4-hydroxyphenylpyruvate dioxygenase: hppD (HGD76_01250).
L-Cysteine => [Enzyme]-S-sulfanylcysteine. [Enzyme]-cysteine + L-Cysteine <=> [Enzyme]-S-sulfanylcysteine + L-Alanine (R07460, EC 2.8.1.7). Catalysed by cysteine desulfurase: nifS (HGD76_02085), HGD76_08275, HGD76_09465.
Octanoic acid => [Lipoyl-carrier protein E2]-N6-octanoyl-L-lysine. ATP + Octanoic acid + Lipoyl-carrier protein E2 <=> [Lipoyl-carrier protein E2]-N6-octanoyl-L-lysine + AMP + Diphosphate (R12429, EC 6.3.1.20). Catalysed by lipoate---protein ligase: HGD76_12450.
THF-polyglutamate <=> THF-polyglutamate. ATP + THF-polyglutamate(n) + L-Glutamate <=> ADP + Orthophosphate + THF-polyglutamate(n+1) (R04241, EC 6.3.2.17). Catalysed by dihydrofolate synthase / folylpolyglutamate synthase: HGD76_10820.

## Other genes on the map
folK (HGD76_14950): 2-amino-4-hydroxy-6-hydroxymethyldihydropteridine diphosphokinase [K00950; EC 2.7.6.3]

## Modules complete in this genome
Adenine ribonucleotide biosynthesis, IMP => ADP,ATP (M00049)
Pyrimidine ribonucleotide biosynthesis, UMP => UDP/UTP,CDP/CTP (M00052)
NAD biosynthesis, aspartate => quinolinate => NAD (M00115)
Pantothenate biosynthesis, valine/L-aspartate => pantothenate (M00119)
Coenzyme A biosynthesis, pantothenate => CoA (M00120)
Heme biosynthesis, plants and bacteria, glutamate => heme (M00121)
Lipoic acid biosynthesis, plants and bacteria, octanoyl-ACP => dihydrolipoyl-E2/H (M00881)
Molybdenum cofactor biosynthesis, GTP => molybdenum cofactor (M00880)
Phylloquinone biosynthesis, chorismate (+ phytyl-PP) => phylloquinol (M00932)
Biotin biosynthesis, BioU pathway, pimeloyl-ACP/CoA => biotin (M00950)
